Carbon metabolism - Prochlorococcus marinus MIT 9313
KEGG pathway pmt01200
Organism: Prochlorococcus marinus MIT 9313 (Prokaryotes > Bacteria > Cyanobacteriota > Prochlorococcus)
The steps and any description are KEGG's general ones. This genome's genes are matched to them by orthology.
Class: Pathway map

Carbon metabolism is the most basic aspect of life. This map presents an overall view of central carbon metabolism, where the number of carbons is shown for each compound denoted by a circle, excluding a cofactor (CoA, CoM, THF, or THMPT) that is replaced by an asterisk. The map contains carbon utilization pathways of glycolysis (map00010), pentose phosphate pathway (map00030), and citrate cycle (map00020), and six known carbon fixation pathways (map00710 and map00720) as well as some pathways of methane metabolism (map00680). The six carbon fixation pathways are: (1) reductive pentose phosphate cycle (Calvin cycle) in plants and cyanobacteria that perform oxygenic photosynthesis, (2) reductive citrate cycle in photosynthetic green sulfur bacteria and some chemolithoautotrophs, (3) 3-hydroxypropionate bi-cycle in photosynthetic green nonsulfur bacteria, two variants of 4-hydroxybutyrate pathways in Crenarchaeota called (4) hydroxypropionate-hydroxybutyrate cycle and (5) dicarboxylate-hydroxybutyrate cycle, and (6) reductive acetyl-CoA pathway in methanogenic bacteria.

Reductive pentose phosphate cycle (Calvin cycle) (module M00165, complete in this genome):
(1) CO2 + D-Ribulose 1,5-bisphosphate => 3-Phospho-D-glycerate. D-Ribulose 1,5-bisphosphate + CO2 + H2O <=> 2 3-Phospho-D-glycerate (R00024, EC 4.1.1.39). Catalysed by ribulose-bisphosphate carboxylase large chain: PMT_1205; ribulose-bisphosphate carboxylase small chain: PMT_1204.
(2) 3-Phospho-D-glycerate <=> 3-Phospho-D-glyceroyl phosphate. ATP + 3-Phospho-D-glycerate <=> ADP + 3-Phospho-D-glyceroyl phosphate (R01512, EC 2.7.2.3). Catalysed by phosphoglycerate kinase: PMT_2106.
(3) 3-Phospho-D-glyceroyl phosphate <=> D-Glyceraldehyde 3-phosphate. D-Glyceraldehyde 3-phosphate + Orthophosphate + NAD+ <=> 3-Phospho-D-glyceroyl phosphate + NADH + H+ (R01061, EC 1.2.1.59). Catalysed by glyceraldehyde-3-phosphate dehydrogenase (NAD(P)+) (phosphorylating): PMT_0028. Alternatively: D-Glyceraldehyde 3-phosphate + Orthophosphate + NADP+ <=> 3-Phospho-D-glyceroyl phosphate + NADPH + H+ (R01063, EC 1.2.1.59). Catalysed by glyceraldehyde-3-phosphate dehydrogenase (NAD(P)+) (phosphorylating): PMT_0028.
(4) D-Glyceraldehyde 3-phosphate <=> Glycerone phosphate (R01015, EC 5.3.1.1). Catalysed by triosephosphate isomerase (TIM): PMT_0817.
(5) D-Glyceraldehyde 3-phosphate + Glycerone phosphate <=> D-Fructose 1,6-bisphosphate. D-Fructose 1,6-bisphosphate <=> Glycerone phosphate + D-Glyceraldehyde 3-phosphate (R01068, EC 4.1.2.13). Catalysed by fructose-bisphosphate aldolase, class II: PMT_0537.
(6) D-Fructose 1,6-bisphosphate => D-Fructose 6-phosphate. D-Fructose 1,6-bisphosphate + H2O <=> D-Fructose 6-phosphate + Orthophosphate (R00762, EC 3.1.3.11). Catalysed by fructose-1,6-bisphosphatase II / sedoheptulose-1,7-bisphosphatase: PMT_0568.
(7) D-Fructose 6-phosphate + D-Glyceraldehyde 3-phosphate <=> D-Erythrose 4-phosphate + D-Xylulose 5-phosphate (R01067, EC 2.2.1.1). Catalysed by transketolase: PMT_1957.
(8) D-Erythrose 4-phosphate + Glycerone phosphate => Sedoheptulose 1,7-bisphosphate. Sedoheptulose 1,7-bisphosphate <=> Glycerone phosphate + D-Erythrose 4-phosphate (R01829, EC 4.1.2.13). Catalysed by fructose-bisphosphate aldolase, class II: PMT_0537.
(9) From the product of step 7: D-Erythrose 4-phosphate + D-Fructose 6-phosphate <=> Sedoheptulose 7-phosphate + D-Glyceraldehyde 3-phosphate. Sedoheptulose 7-phosphate + D-Glyceraldehyde 3-phosphate <=> D-Erythrose 4-phosphate + D-Fructose 6-phosphate (R08575, EC 2.2.1.2). Catalysed by transaldolase: PMT_1248, PMT_1453.
(10) From the product of step 8: Sedoheptulose 1,7-bisphosphate => Sedoheptulose 7-phosphate. Sedoheptulose 1,7-bisphosphate + H2O <=> Sedoheptulose 7-phosphate + Orthophosphate (R01845, EC 3.1.3.11, 3.1.3.37). Catalysed by fructose-1,6-bisphosphatase II / sedoheptulose-1,7-bisphosphatase: PMT_0568.
(11) Sedoheptulose 7-phosphate + D-Glyceraldehyde 3-phosphate <=> D-Ribose 5-phosphate + D-Xylulose 5-phosphate (R01641, EC 2.2.1.1). Catalysed by transketolase: PMT_1957.
(12) D-Ribose 5-phosphate <=> D-Ribulose 5-phosphate (R01056, EC 5.3.1.6). Catalysed by ribose 5-phosphate isomerase A: PMT_1511.
(13) From the product of step 11: D-Xylulose 5-phosphate <=> D-Ribulose 5-phosphate. D-Ribulose 5-phosphate <=> D-Xylulose 5-phosphate (R01529, EC 5.1.3.1). Catalysed by ribulose-phosphate 3-epimerase: PMT_0569.
(14) D-Ribulose 5-phosphate => D-Ribulose 1,5-bisphosphate. ATP + D-Ribulose 5-phosphate <=> ADP + D-Ribulose 1,5-bisphosphate (R01523, EC 2.7.1.19). Catalysed by phosphoribulokinase: PMT_0532.

Pentose phosphate pathway (Pentose phosphate cycle) (module M00004, complete in this genome):
(1) beta-D-Glucose 6-phosphate => D-Glucono-1,5-lactone 6-phosphate. beta-D-Glucose 6-phosphate + NADP+ <=> D-Glucono-1,5-lactone 6-phosphate + NADPH + H+ (R02736, EC 1.1.1.363, 1.1.1.49). Catalysed by glucose-6-phosphate 1-dehydrogenase: PMT_1102. Alternatively: beta-D-Glucose 6-phosphate + NAD+ <=> D-Glucono-1,5-lactone 6-phosphate + NADH + H+ (R10907, EC 1.1.1.363). Catalysed by glucose-6-phosphate 1-dehydrogenase: PMT_1102.
(2) D-Glucono-1,5-lactone 6-phosphate => 6-Phospho-D-gluconate. D-Glucono-1,5-lactone 6-phosphate + H2O <=> 6-Phospho-D-gluconate (R02035, EC 3.1.1.31). Catalysed by 6-phosphogluconolactonase: PMT_0564.
(3) 6-Phospho-D-gluconate => D-Ribulose 5-phosphate. 6-Phospho-D-gluconate + NADP+ <=> D-Ribulose 5-phosphate + CO2 + NADPH + H+ (R01528, EC 1.1.1.44). Catalysed by 6-phosphogluconate dehydrogenase: PMT_0565. Alternatively: 6-Phospho-D-gluconate + NAD+ <=> D-Ribulose 5-phosphate + CO2 + NADH + H+ (R10221, EC 1.1.1.343). Catalysed by 6-phosphogluconate dehydrogenase: PMT_0565.
(4) D-Ribulose 5-phosphate <=> D-Xylulose 5-phosphate. Reaction R01529 (PMT_0569), as in step 13 of module M00165.
(5) From the product of step 3: D-Ribulose 5-phosphate <=> D-Ribose 5-phosphate. Reaction R01056 (PMT_1511), as in step 12 of module M00165.
(6) D-Ribose 5-phosphate + D-Xylulose 5-phosphate <=> Sedoheptulose 7-phosphate + D-Glyceraldehyde 3-phosphate. Reaction R01641 (PMT_1957), as in step 11 of module M00165.
(7) Sedoheptulose 7-phosphate + D-Glyceraldehyde 3-phosphate <=> D-Erythrose 4-phosphate + D-Fructose 6-phosphate. Reaction R08575 (PMT_1248, PMT_1453), as in step 9 of module M00165.
(8) D-Erythrose 4-phosphate + D-Xylulose 5-phosphate <=> D-Fructose 6-phosphate + D-Glyceraldehyde 3-phosphate. Reaction R01067 (PMT_1957), as in step 7 of module M00165.
(9) D-Fructose 6-phosphate <=> alpha-D-Glucose 6-phosphate. alpha-D-Glucose 6-phosphate <=> D-Fructose 6-phosphate (R13199, EC 5.3.1.9). Catalysed by glucose-6-phosphate isomerase: PMT_0714.
(10) alpha-D-Glucose 6-phosphate <=> beta-D-Glucose 6-phosphate (R02739, EC 5.3.1.9). Catalysed by glucose-6-phosphate isomerase: PMT_0714.

Glycolysis, core module involving three-carbon compounds (module M00002, complete in this genome):
(1) Glycerone phosphate <=> D-Glyceraldehyde 3-phosphate. Reaction R01015 (PMT_0817), as in step 4 of module M00165.
(2) D-Glyceraldehyde 3-phosphate <=> 3-Phospho-D-glyceroyl phosphate. Reaction R01061 (PMT_0028), as in step 3 of module M00165. Alternatively: Reaction R01063 (PMT_0028), as in step 3 of module M00165.
(3) 3-Phospho-D-glyceroyl phosphate <=> 3-Phospho-D-glycerate. Reaction R01512 (PMT_2106), as in step 2 of module M00165.
(4) 3-Phospho-D-glycerate <=> 2-Phospho-D-glycerate. 2-Phospho-D-glycerate <=> 3-Phospho-D-glycerate (R01518, EC 5.4.2.12). Catalysed by 2,3-bisphosphoglycerate-independent phosphoglycerate mutase: PMT_1446.
(5) 2-Phospho-D-glycerate <=> Phosphoenolpyruvate. 2-Phospho-D-glycerate <=> Phosphoenolpyruvate + H2O (R00658, EC 4.2.1.11). Catalysed by enolase 1/2/3: PMT_2083.
(6) Phosphoenolpyruvate => Pyruvate. ATP + Pyruvate <=> ADP + Phosphoenolpyruvate (R00200, EC 2.7.1.40). Catalysed by pyruvate kinase: PMT_0679.

Glycine cleavage system (module M00621, complete in this genome):
(1) Glycine + Lipoylprotein <=> [Protein]-S8-aminomethyldihydrolipoyllysine + CO2 (R03425, EC 1.4.4.2). Catalysed by glycine cleavage system P protein (glycine dehydrogenase): PMT_2169.
(2) [Protein]-S8-aminomethyldihydrolipoyllysine + Tetrahydrofolate <=> Dihydrolipoylprotein + 5,10-Methylenetetrahydrofolate + Ammonia (R04125, EC 2.1.2.10). Catalysed by glycine cleavage system T protein (aminomethyltransferase): PMT_2215.
(3) Dihydrolipoylprotein => Lipoylprotein. Dihydrolipoylprotein + NAD+ <=> Lipoylprotein + NADH + H+ (R03815, EC 1.8.1.4). Catalysed by dihydrolipoyl dehydrogenase: PMT_0335.
(4) From the substrate of step 2: Glycine + Tetrahydrofolate => Ammonia + 5,10-Methylenetetrahydrofolate. Glycine + Tetrahydrofolate + NAD+ <=> 5,10-Methylenetetrahydrofolate + Ammonia + CO2 + NADH + H+ (R01221, EC 1.4.1.27). Catalysed by glycine cleavage system P protein (glycine dehydrogenase): PMT_2169; dihydrolipoyl dehydrogenase: PMT_0335; glycine cleavage system T protein (aminomethyltransferase): PMT_2215; glycine cleavage system H protein: PMT_2170.

Citrate cycle, first carbon oxidation, oxaloacetate => 2-oxoglutarate (module M00010, complete in this genome):
(1) Oxaloacetate + Acetyl-CoA <=> Citrate. Citrate + CoA <=> Acetyl-CoA + H2O + Oxaloacetate (R00351, EC 2.3.3.1, 2.3.3.5). Catalysed by citrate synthase: PMT_2021.
(2) Citrate => Isocitrate. Citrate <=> cis-Aconitate + H2O (R01325, EC 4.2.1.3). Catalysed by aconitate hydratase 2 / 2-methylisocitrate dehydratase: PMT_2249. Then: Isocitrate <=> cis-Aconitate + H2O (R01900, EC 4.2.1.3). Catalysed by aconitate hydratase 2 / 2-methylisocitrate dehydratase: PMT_2249. Alternatively: Citrate <=> Isocitrate (R01324, EC 4.2.1.3). Catalysed by aconitate hydratase 2 / 2-methylisocitrate dehydratase: PMT_2249.
(3) Isocitrate => 2-Oxoglutarate. Isocitrate + NADP+ <=> Oxalosuccinate + NADPH + H+ (R01899, EC 1.1.1.42). Catalysed by isocitrate dehydrogenase: PMT_1935. Then: Oxalosuccinate <=> 2-Oxoglutarate + CO2 (R00268, EC 1.1.1.42). Catalysed by isocitrate dehydrogenase: PMT_1935. Alternatively: Isocitrate + NADP+ <=> 2-Oxoglutarate + CO2 + NADPH + H+ (R00267, EC 1.1.1.42). Catalysed by isocitrate dehydrogenase: PMT_1935.

Pyruvate oxidation, pyruvate => acetyl-CoA (module M00307, complete in this genome):
(1) Pyruvate + Thiamin diphosphate => 2-(alpha-Hydroxyethyl)thiamine diphosphate. Pyruvate + Thiamin diphosphate <=> 2-(alpha-Hydroxyethyl)thiamine diphosphate + CO2 (R00014, EC 1.2.4.1). Catalysed by pyruvate dehydrogenase E1 component subunit alpha: PMT_0347; pyruvate dehydrogenase E1 component subunit beta: PMT_0618.
(2) 2-(alpha-Hydroxyethyl)thiamine diphosphate + Enzyme N6-(lipoyl)lysine <=> [Dihydrolipoyllysine-residue acetyltransferase] S-acetyldihydrolipoyllysine + Thiamin diphosphate (R03270, EC 1.2.4.1). Catalysed by pyruvate dehydrogenase E1 component subunit alpha: PMT_0347; pyruvate dehydrogenase E1 component subunit beta: PMT_0618.
(3) [Dihydrolipoyllysine-residue acetyltransferase] S-acetyldihydrolipoyllysine => Acetyl-CoA + Enzyme N6-(dihydrolipoyl)lysine. Acetyl-CoA + Enzyme N6-(dihydrolipoyl)lysine <=> CoA + [Dihydrolipoyllysine-residue acetyltransferase] S-acetyldihydrolipoyllysine (R02569, EC 2.3.1.12). Catalysed by pyruvate dehydrogenase E2 component (dihydrolipoyllysine-residue acetyltransferase): PMT_0220.
  Alternative to steps 1-3: Pyruvate => Acetyl-CoA. Pyruvate + CoA + NAD+ <=> Acetyl-CoA + CO2 + NADH + H+ (R00209, EC 1.2.1.104). Catalysed by pyruvate dehydrogenase E1 component subunit alpha: PMT_0347; pyruvate dehydrogenase E1 component subunit beta: PMT_0618; dihydrolipoyl dehydrogenase: PMT_0335; pyruvate dehydrogenase E2 component (dihydrolipoyllysine-residue acetyltransferase): PMT_0220. Alternatively: 2 Reduced ferredoxin + Acetyl-CoA + CO2 + 2 H+ <=> 2 Oxidized ferredoxin + Pyruvate + CoA (R01196, EC 1.2.7.1). Catalysed by pyruvate-ferredoxin/flavodoxin oxidoreductase: PMT_0541. Alternatively: Pyruvate + CoA + Oxidized flavodoxin <=> Acetyl-CoA + CO2 + Reduced flavodoxin (R10866, EC 1.2.8.1). Catalysed by pyruvate-ferredoxin/flavodoxin oxidoreductase: PMT_0541.
(4) Enzyme N6-(dihydrolipoyl)lysine => Enzyme N6-(lipoyl)lysine. Enzyme N6-(dihydrolipoyl)lysine + NAD+ <=> Enzyme N6-(lipoyl)lysine + NADH + H+ (R07618, EC 1.8.1.4). Catalysed by dihydrolipoyl dehydrogenase: PMT_0335.

Photorespiration (module M00532, partly present):
(1) D-Ribulose 1,5-bisphosphate => 2-Phosphoglycolate + 3-Phospho-D-glycerate. D-Ribulose 1,5-bisphosphate + Oxygen <=> 3-Phospho-D-glycerate + 2-Phosphoglycolate (R03140, EC 4.1.1.39). Catalysed by ribulose-bisphosphate carboxylase large chain: PMT_1205; ribulose-bisphosphate carboxylase small chain: PMT_1204.
(2) 2-Phosphoglycolate => Glycolate. Reaction R01334. No gene is listed for this step.
(3) Glycolate + Oxygen => Glyoxylate + Hydrogen peroxide. Reaction R00475. No gene is listed for this step.
(4) Hydrogen peroxide => Oxygen. Reaction R00009. No gene is listed for this step.
(5) From the product of step 3: Glyoxylate + L-Glutamate => 2-Oxoglutarate + Glycine. Glycine + 2-Oxoglutarate <=> Glyoxylate + L-Glutamate (R00372, EC 2.6.1.44). Catalysed by alanine-glyoxylate transaminase / serine-glyoxylate transaminase / serine-pyruvate transaminase: PMT_0600.
  Alternative to step 5: Glyoxylate => Glycine. L-Alanine + Glyoxylate <=> Pyruvate + Glycine (R00369, EC 2.6.1.44). Catalysed by alanine-glyoxylate transaminase / serine-glyoxylate transaminase / serine-pyruvate transaminase: PMT_0600.
(6) Glycine => L-Serine. 5,10-Methylenetetrahydrofolate + Glycine + H2O <=> Tetrahydrofolate + L-Serine (R00945, EC 2.1.2.1). Catalysed by glycine hydroxymethyltransferase: PMT_1847.
(7) L-Serine + Glyoxylate <=> Hydroxypyruvate + Glycine (R00588, EC 2.6.1.45). Catalysed by alanine-glyoxylate transaminase / serine-glyoxylate transaminase / serine-pyruvate transaminase: PMT_0600.
(8) Hydroxypyruvate => D-Glycerate. Reaction R01388 or R01392. No gene is listed for this step.
(9) D-Glycerate => 3-Phospho-D-glycerate. ATP + D-Glycerate <=> ADP + 3-Phospho-D-glycerate (R01514, EC 2.7.1.31). Catalysed by D-glycerate 3-kinase: PMT_0758.
(10) From the product of step 7: Glycine => Ammonia. Reaction R01221 (PMT_2169, PMT_0335, PMT_2215, PMT_2170), as in step 4 of module M00621.

Citrate cycle (TCA cycle, Krebs cycle) (module M00009, partly present):
(1) Acetyl-CoA + Oxaloacetate <=> Citrate. Reaction R00351 (PMT_2021), as in step 1 of module M00010.
(2) Citrate => Isocitrate. Reaction R01325 (PMT_2249), as in step 2 of module M00010. Then: Reaction R01900 (PMT_2249), as in step 2 of module M00010. Alternatively: Reaction R01324 (PMT_2249), as in step 2 of module M00010.
(3) Isocitrate => 2-Oxoglutarate. Reaction R01899 (PMT_1935), as in step 3 of module M00010. Then: Reaction R00268 (PMT_1935), as in step 3 of module M00010. Alternatively: Reaction R00267 (PMT_1935), as in step 3 of module M00010.
(4) 2-Oxoglutarate + Enzyme N6-(lipoyl)lysine => [Dihydrolipoyllysine-residue succinyltransferase] S-succinyldihydrolipoyllysine. Reaction R00621 then R03316 or R01700. No gene is listed for this step.
(5) [Dihydrolipoyllysine-residue succinyltransferase] S-succinyldihydrolipoyllysine => Succinyl-CoA + Enzyme N6-(dihydrolipoyl)lysine. Reaction R02570. No gene is listed for this step.
(6) Enzyme N6-(dihydrolipoyl)lysine => Enzyme N6-(lipoyl)lysine. Reaction R07618 (PMT_0335), as in step 4 of module M00307.
(7) Succinyl-CoA <=> Succinate. Reaction R00405 or R00432 or R00727 or R10343. No gene is listed for this step.
(8) Succinate <=> Fumarate. Quinone + Succinate <=> Hydroquinone + Fumarate (R02164, EC 1.3.5.1). Catalysed by succinate dehydrogenase flavoprotein subunit: PMT_0132; succinate dehydrogenase iron-sulfur subunit: PMT_0133; succinate dehydrogenase cytochrome b subunit: PMT_0131.
(9) Fumarate <=> (S)-Malate. (S)-Malate <=> Fumarate + H2O (R01082, EC 4.2.1.2). Catalysed by fumarate hydratase, class II: PMT_1485.
(10) (S)-Malate => Oxaloacetate. (S)-Malate + Quinone <=> Oxaloacetate + Hydroquinone (R00361, EC 1.1.5.4). Catalysed by malate dehydrogenase (quinone): PMT_0255.

Further reactions:
  Acetyl-CoA => Malonyl-CoA. ATP + Acetyl-CoA + HCO3- <=> ADP + Orthophosphate + Malonyl-CoA (R00742, EC 6.4.1.2). Catalysed by acetyl-CoA carboxylase, biotin carboxylase subunit: PMT_1588; acetyl-CoA carboxylase carboxyl transferase subunit alpha: PMT_1229; acetyl-CoA carboxylase carboxyl transferase subunit beta: PMT_0534; acetyl-CoA carboxylase biotin carboxyl carrier protein: PMT_0032.
  Phosphoenolpyruvate => Oxaloacetate. Orthophosphate + Oxaloacetate <=> H2O + Phosphoenolpyruvate + CO2 (R00345, EC 4.1.1.31). Catalysed by phosphoenolpyruvate carboxylase: PMT_1713.
  alpha-D-Glucose => alpha-D-Glucose 6-phosphate. ATP + alpha-D-Glucose <=> ADP + alpha-D-Glucose 6-phosphate (R01786, EC 2.7.1.2). Catalysed by glucokinase: PMT_0425; glucokinase: PMT_0437.
  Acetate => Acetyl-CoA. ATP + Acetate + CoA <=> AMP + Diphosphate + Acetyl-CoA (R00235, EC 6.2.1.1). Catalysed by acetyl-CoA synthetase: PMT_0389.
  10-Formyltetrahydrofolate => 5,10-Methenyltetrahydrofolate. 5,10-Methenyltetrahydrofolate + H2O <=> 10-Formyltetrahydrofolate + H+ (R01655, EC 3.5.4.9). Catalysed by methylenetetrahydrofolate dehydrogenase (NADP+) / methenyltetrahydrofolate cyclohydrolase: PMT_1110.
  5,10-Methenyltetrahydrofolate => 5,10-Methylenetetrahydrofolate. 5,10-Methylenetetrahydrofolate + NADP+ <=> 5,10-Methenyltetrahydrofolate + NADPH (R01220, EC 1.5.1.5). Catalysed by methylenetetrahydrofolate dehydrogenase (NADP+) / methenyltetrahydrofolate cyclohydrolase: PMT_1110.
  5,10-Methylenetetrahydrofolate => 5-Methyltetrahydrofolate. 5-Methyltetrahydrofolate + NAD+ <=> 5,10-Methylenetetrahydrofolate + NADH + H+ (R07168, EC 1.5.1.54). Catalysed by methylenetetrahydrofolate reductase (NADH): PMT_2013.
  2-Dehydro-3-deoxy-6-phospho-D-gluconate <=> D-Glyceraldehyde 3-phosphate + Pyruvate (R05605, EC 4.1.2.14). Catalysed by 2-dehydro-3-deoxyphosphogluconate aldolase / (4S)-4-hydroxy-2-oxoglutarate aldolase: PMT_1797.
  3-Phospho-D-glycerate => 3-Phosphonooxypyruvate. 3-Phospho-D-glycerate + NAD+ <=> 3-Phosphonooxypyruvate + NADH + H+ (R01513, EC 1.1.1.95). Catalysed by D-3-phosphoglycerate dehydrogenase / 2-oxoglutarate reductase: PMT_1431.
  L-Serine => O-Acetyl-L-serine. L-Serine + Acetyl-CoA <=> O-Acetyl-L-serine + CoA (R00586, EC 2.3.1.30). Catalysed by serine O-acetyltransferase: PMT_0117.
  D-Ribose 5-phosphate <=> 5-Phospho-alpha-D-ribose 1-diphosphate. ATP + D-Ribose 5-phosphate <=> AMP + 5-Phospho-alpha-D-ribose 1-diphosphate (R01049, EC 2.7.6.1). Catalysed by ribose-phosphate pyrophosphokinase: PMT_1074.
  (Z)-But-2-ene-1,2,3-tricarboxylate <=> (2S,3R)-3-Hydroxybutane-1,2,3-tricarboxylate. (2S,3R)-3-Hydroxybutane-1,2,3-tricarboxylate <=> (Z)-But-2-ene-1,2,3-tricarboxylate + H2O (R04425, EC 4.2.1.99). Catalysed by aconitate hydratase 2 / 2-methylisocitrate dehydratase: PMT_2249.
  2-Oxoglutarate => Succinyl-CoA. 2-Oxoglutarate + CoA + NAD+ <=> Succinyl-CoA + CO2 + NADH + H+ (R08549, EC 1.2.1.105). Catalysed by dihydrolipoyl dehydrogenase: PMT_0335.
  alpha-D-Glucose 6-phosphate <=> beta-D-Fructose 6-phosphate (R02740, EC 5.3.1.9). Catalysed by glucose-6-phosphate isomerase: PMT_0714.
  L-Serine => Ammonia + Pyruvate. L-Serine <=> Pyruvate + Ammonia (R00220, EC 4.3.1.19). Catalysed by threonine dehydratase: PMT_0684.

Modules complete in this genome:
  Cysteine biosynthesis, serine => cysteine (M00021)
  Citrate cycle, first carbon oxidation, oxaloacetate => 2-oxoglutarate (M00010)
  Glycolysis, core module involving three-carbon compounds (M00002)
  Pentose phosphate pathway (Pentose phosphate cycle) (M00004)
  PRPP biosynthesis, ribose-5P => PRPP (M00005)
  Pentose phosphate pathway, oxidative phase, glucose-6P => ribulose-5P (M00006)
  Pentose phosphate pathway, non-oxidative phase, fructose-6P => ribose-5P (M00007)
  Glycine cleavage system (M00621)
  Pyruvate oxidation, pyruvate => acetyl-CoA (M00307)
  Reductive pentose phosphate cycle (Calvin cycle) (M00165)
